SRR9220281.asm1 (Gibbons-Lab/2021_microbiome_course_data): Glycolysis / Gluconeogenesis
Organism: an organism or community that the file does not name
29 reactions and 45 genes.
The model file names no subsystems; reactions are grouped by the subsystem or pathway that their identifiers have in BiGG, VMH, KEGG or MetaCyc, so a group may be only a fragment of its pathway.

reaction | equation | compartment | EC | gene rule | PMID
6-phospho-beta-glucosidase | H2O + Salicin 6-phosphate ⇌ 2-(Hydroxymethyl)phenol + D-Glucose 6-phosphate | cytosol | 3.2.1.86 | k141_32_3 | -
Glucose-6-phosphate isomerase | D-Glucose 6-phosphate ⇌ D-Fructose 6-phosphate | cytosol | 5.3.1.9 | k141_76_1 | -
Fructose 6-phosphate aldolase | D-Fructose 6-phosphate ⇌ Dihydroxyacetone + Glyceraldehyde 3-phosphate | cytosol | 4.1.2 | k141_57_79 | -
Fructose-bisphosphate aldolase | D-Fructose 1,6-bisphosphate ⇌ Dihydroxyacetone phosphate + Glyceraldehyde 3-phosphate | cytosol | 4.1.2.13 | k141_1_12 or k141_1_47 or k141_76_103 | -
Triose-phosphate isomerase | Dihydroxyacetone phosphate ⇌ Glyceraldehyde 3-phosphate | cytosol | 5.3.1.1 | k141_15_128 or k141_15_129 or k141_1_45 or k141_76_78 | -
Glyceraldehyde-3-phosphate dehydrogenase | Glyceraldehyde 3-phosphate + Nicotinamide adenine dinucleotide + Phosphate ⇌ 3-Phospho-D-glyceroyl phosphate + H+ + Nicotinamide adenine dinucleotide - reduced | cytosol | 1.2.1.12, 1.2.1.59 | k141_15_130 or k141_53_38 | -
Glyceraldehyde-3-phosphate dehydrogenase (NAD(P)+) (phosphorylating) | 3-Phospho-D-glyceroyl phosphate + H+ + Nicotinamide adenine dinucleotide phosphate - reduced → Glyceraldehyde 3-phosphate + Nicotinamide adenine dinucleotide phosphate + Phosphate | cytosol | 1.2.1.13, 1.2.1.59 | k141_15_130 | -
Phosphoglycerate kinase | 3-Phospho-D-glycerate + ATP ⇌ 3-Phospho-D-glyceroyl phosphate + ADP | cytosol | 2.7.2.3 | k141_15_129 | -
Glucose 6 phosphate isomerase | Beta D glucose 6 phosphate ⇌ D-Fructose 6-phosphate | cytosol | 5.3.1.9 | k141_76_1 | -
Phosphofructokinase | ATP + D-Fructose 6-phosphate → ADP + D-Fructose 1,6-bisphosphate + H+ | cytosol | 2.7.1.11 | k141_57_46 or k141_57_74 or k141_59_27 or (k141_57_74 and k141_59_27) | -
Fructose-bisphosphatase | D-Fructose 1,6-bisphosphate + H2O → D-Fructose 6-phosphate + Phosphate | cytosol | 3.1.3.11 | k141_17_88 or k141_59_41 | -
Glucose-6-phosphateisomerase,glycosome | Alpha-D-glucose 6 phosphate ⇌ D-Fructose 6-phosphate | cytosol | - | k141_76_1 | -
Phosphofructokinase (ppi-dependent | D-Fructose 1,6-bisphosphate + H+ + Phosphate → D-Fructose 6-phosphate + Diphosphate | cytosol | 2.7.1.90 | k141_57_46 | -
Enolase | D-Glycerate 2-phosphate ⇌ H2O + Phosphoenolpyruvate | cytosol | 4.2.1.11 | k141_1_76 or k141_70_8 | -
Pyruvate kinase | ADP + H+ + Phosphoenolpyruvate → ATP + Pyruvate | cytosol | 2.7.1.40 | k141_74_24 or k141_75_108 | -
L-lactate dehydrogenase | L-Lactate + Nicotinamide adenine dinucleotide ⇌ H+ + Nicotinamide adenine dinucleotide - reduced + Pyruvate | cytosol | 1.1.1.27 | k141_12_26 or k141_53_39 | -
Pyruvate dehydrogenase | Coenzyme A + Nicotinamide adenine dinucleotide + Pyruvate → Acetyl-CoA + CO2 + Nicotinamide adenine dinucleotide - reduced | cytosol | 1.2.1.51, 1.2.4.1, 1.8.1.4, 2.3.1.12 | k141_66_19 or k141_7_46 or (k141_57_81 and k141_66_19) | -
Pyruvate-ferredoxin oxidoreductase | Coenzyme A + 2 Oxidized ferredoxin + Pyruvate → Acetyl-CoA + CO2 + 2 Reduced ferredoxin + H+ | cytosol | 1.2.7.1, 1.2.7.11 | k141_54_25 | -
Phosphoenolpyruvate synthase | ATP + H2O + Pyruvate → AMP + 2 H+ + Phosphoenolpyruvate + Phosphate | cytosol | 2.7.9.2 | k141_26_56 or k141_2_11 or k141_54_3 | -
Glucose-1-phosphatase | D-Glucose 1-phosphate + H2O → D-Glucose + Phosphate | cytosol | 3.1.3.10 | k141_59_41 | -
Aldose 1-epimerase (glucose) | D-Glucose (glc__bD_c) ⇌ D-Glucose (glc__D_c) | cytosol | - | k141_35_4 | -
Hexokinase (D-glucose:ATP) | ATP + D-Glucose → ADP + D-Glucose 6-phosphate + H+ | cytosol | 2.7.1.1, 2.7.1.2 | k141_17_78 or k141_72_29 | -
Glucose-1-phosphate adenylyltransferase | ATP + D-Glucose 1-phosphate + H+ → ADPglucose + Diphosphate | cytosol | 2.7.7.27 | k141_16_74 or k141_57_56 or k141_57_57 or (k141_16_74 and k141_16_75) | -
Glucokinase/hexokinase (glc-A) | ATP + Alpha D-glucose → ADP + Alpha-D-glucose 6 phosphate + H+ | cytosol | - | k141_17_78 or k141_72_29 | -
Phosphoglucomutase | D-Glucose 1-phosphate ⇌ Alpha-D-glucose 6 phosphate | cytosol | 5.4.2.2, 5.4.2.5 | k141_1_5 or k141_76_53 | -
Phosphoenolpyruvate carboxykinase (GTP) | GTP + Oxaloacetate → CO2 + GDP + Phosphoenolpyruvate | cytosol | 4.1.1.32 | k141_17_25 | -
Phosphoglycerate mutase | D-Glycerate 2-phosphate ⇌ 3-Phospho-D-glycerate | cytosol | 5.4.2.1, 5.4.2.11, 5.4.2.12 | k141_15_127 or k141_50_30 or k141_7_12 | -
1,4-alpha-glucan branching enzyme (glycogen -> bglycogen) | Glycogen C6H10O5 → Branching glycogen | cytosol | 2.4.1.18 | k141_65_109 | -
Glycogen debranching enzyme (bglycogen -> glycogen) | Branching glycogen → Glycogen C6H10O5 | cytosol | 2.4.1.18 | k141_74_75 | -